A KEGG organism pathway
Organism: Cellvibrio sp. KY-GH-1 (Prokaryotes > Bacteria > other Gammaproteobacteria > Cellvibrio)
Projected from a reference pathway through KEGG orthologs, so not all of it need apply to this organism.

## Reactions
- Urea => CO2. Urea + H2O <=> CO2 + 2 Ammonia (R00131, EC 3.5.1.5). Catalysed by urease subunit alpha: ureC (D0C16_16835); urease subunit beta: D0C16_16830; urease subunit gamma: ureA (D0C16_16825).
- Urea => Urea-1-carboxylate. ATP + Urea + HCO3- <=> ADP + Orthophosphate + Urea-1-carboxylate (R00774, EC 6.3.4.6). Catalysed by urea/guanidine carboxylase: uca (D0C16_11380), uca (D0C16_22005).
- Urea-1-carboxylate => CO2. Urea-1-carboxylate + H2O <=> 2 CO2 + 2 Ammonia (R00005, EC 3.5.1.54). Catalysed by allophanate hydrolase: atzF (D0C16_22010).
- Urea => HCO3-. Urea + 2 H2O <=> HCO3- + 2 Ammonia (R13420, EC 3.5.1.5). Catalysed by urease subunit alpha: ureC; urease subunit beta: D0C16_16830; urease subunit gamma: ureA.
- Biuret => Urea-1-carboxylate. Biuret + H2O <=> Urea-1-carboxylate + Ammonia (R05563, EC 3.5.1.84). Catalysed by biuret amidohydrolase: D0C16_19270.
- ATP + Guanidine + HCO3- <=> ADP + Orthophosphate + Carboxyguanidine (R13626, EC 6.3.4.26). Catalysed by urea/guanidine carboxylase: uca.

The pathway described above: Atrazine degradation - Cellvibrio sp. KY-GH-1
KEGG pathway ceg00791
Class: Metabolism > Xenobiotics biodegradation and metabolism
